Transport, periplasmatic in Escherichia coli BCE007 MS 11 (part 6 of 6)
Subsystem of AGORA2 Escherichia coli BCE007 MS 11, a genome-scale metabolic model of Escherichia coli BCE007 MS 11, version 2.01. It holds 1156 reactions.

- SCH 57871 [cytosol] => SCH 57871 [periplasm]. beta-glucuronidase reaction product export SCH 57871, periplasmatic, no gene assigned.
- SCH 57871 [extracellular space] <=> SCH 57871 [periplasm]. SCH 57871 diffusion extracellular to periplasm, no gene assigned.
- selenite [extracellular space] <=> selenite [periplasm]. selenite diffusion extracellular to periplasm, no gene assigned.
- selenate [extracellular space] <=> selenate [periplasm]. selenate diffusion extracellular to periplasm, no gene assigned.
- D-serine [extracellular space] <=> D-serine [periplasm]. D-serine diffusion extracellular to periplasm, no gene assigned.
- H+ [periplasm] + D-serine [periplasm] <=> H+ [cytosol] + D-serine [cytosol]. d_Serine transport via proton symport, periplasmatic, no gene assigned.
- L-serine [extracellular space] <=> L-serine [periplasm]. L-serine diffusion extracellular to periplasm, no gene assigned.
- H+ [periplasm] + L-serine [periplasm] => H+ [cytosol] + L-serine [cytosol]. Major Facilitator (Mfs) Tcdb:2.A.18.8.1, periplasmatic, no gene assigned.
- L-serine [periplasm] <=> L-serine [cytosol]. Major Facilitator (Mfs) Tcdb:2.A.1.44.1, periplasmatic, no gene assigned.
- Nw 1689 Acyl Glucuronide [extracellular space] <=> Nw 1689 Acyl Glucuronide [periplasm]. Nw 1689 Acyl Glucuronide diffusion extracellular to periplasm, no gene assigned.
- H+ [periplasm] + Nw 1689 Acyl Glucuronide [periplasm] => H+ [cytosol] + Nw 1689 Acyl Glucuronide [cytosol]. Glucuronate transport in via proton symport Nw 1689 Acyl Glucuronide, periplasmatic, no gene assigned.
- Nw 1689 (N-Dealkylated Safinamide) [cytosol] => Nw 1689 (N-Dealkylated Safinamide) [periplasm]. beta-glucuronidase reaction product export Nw 1689 (N-Dealkylated Safinamide), periplasmatic, no gene assigned.
- Nw 1689 (N-Dealkylated Safinamide) [extracellular space] <=> Nw 1689 (N-Dealkylated Safinamide) [periplasm]. Nw 1689 (N-Dealkylated Safinamide) diffusion extracellular to periplasm, no gene assigned.
- Sulfathiazole Glucuronide [extracellular space] <=> Sulfathiazole Glucuronide [periplasm]. Sulfathiazole Glucuronide diffusion extracellular to periplasm, no gene assigned.
- H+ [periplasm] + Sulfathiazole Glucuronide [periplasm] => H+ [cytosol] + Sulfathiazole Glucuronide [cytosol]. Glucuronate transport in via proton symport Sulfathiazole Glucuronide, periplasmatic, no gene assigned.
- Sulfathiazole [cytosol] => Sulfathiazole [periplasm]. beta-glucuronidase reaction product export Sulfathiazole, periplasmatic, no gene assigned.
- Sulfathiazole [extracellular space] <=> Sulfathiazole [periplasm]. Sulfathiazole diffusion extracellular to periplasm, no gene assigned.
- Siroheme [extracellular space] <=> Siroheme [periplasm]. Siroheme diffusion extracellular to periplasm, no gene assigned.
- ATP [cytosol] + H2O [cytosol] + Siroheme [periplasm] => ADP [cytosol] + H+ [cytosol] + phosphate [cytosol] + Siroheme [cytosol]. Siroheme transport via ABC system, periplasmatic, no gene assigned.
- simvastatin-acyl-glucuronide [extracellular space] <=> simvastatin-acyl-glucuronide [periplasm]. simvastatin-acyl-glucuronide diffusion extracellular to periplasm, no gene assigned.
- H+ [periplasm] + simvastatin-acyl-glucuronide [periplasm] => H+ [cytosol] + simvastatin-acyl-glucuronide [cytosol]. Glucuronate transport in via proton symport simvastatin-acyl-glucuronide, periplasmatic, no gene assigned.
- 2-Sulfamoylacetylphenol Glucuronide [extracellular space] <=> 2-Sulfamoylacetylphenol Glucuronide [periplasm]. 2-Sulfamoylacetylphenol Glucuronide diffusion extracellular to periplasm, no gene assigned.
- H+ [periplasm] + 2-Sulfamoylacetylphenol Glucuronide [periplasm] => H+ [cytosol] + 2-Sulfamoylacetylphenol Glucuronide [cytosol]. Glucuronate transport in via proton symport 2-Sulfamoylacetylphenol Glucuronide, periplasmatic, no gene assigned.
- 2-Sulfamoylacetylphenol [cytosol] => 2-Sulfamoylacetylphenol [periplasm]. beta-glucuronidase reaction product export 2-Sulfamoylacetylphenol, periplasmatic, no gene assigned.
- 2-Sulfamoylacetylphenol [extracellular space] <=> 2-Sulfamoylacetylphenol [periplasm]. 2-Sulfamoylacetylphenol diffusion extracellular to periplasm, no gene assigned.
- simvastatin dihydroxy acid form [cytosol] => simvastatin dihydroxy acid form [periplasm]. beta-glucuronidase reaction product export simvastatin dihydroxy acid form, periplasmatic, no gene assigned.
- simvastatin dihydroxy acid form [extracellular space] <=> simvastatin dihydroxy acid form [periplasm]. simvastatin dihydroxy acid form diffusion extracellular to periplasm, no gene assigned.
- SN38 glucuronide [extracellular space] <=> SN38 glucuronide [periplasm]. SN38 glucuronide diffusion extracellular to periplasm, no gene assigned.
- H+ [periplasm] + SN38 glucuronide [periplasm] => H+ [cytosol] + SN38 glucuronide [cytosol]. Glucuronate transport in via proton symport SN38 glucuronide, periplasmatic, no gene assigned.
- SN-38 [cytosol] => SN-38 [periplasm]. beta-glucuronidase reaction product export SN-38 (active metabolite of irinotecan), periplasmatic, no gene assigned.
- SN-38 [extracellular space] <=> SN-38 [periplasm]. SN-38 diffusion extracellular to periplasm, no gene assigned.
- sulfate [extracellular space] <=> sulfate [periplasm]. sulfate diffusion extracellular to periplasm, no gene assigned.
- H+ [periplasm] + sulfate [periplasm] <=> H+ [cytosol] + sulfate [cytosol]. sulfate transport in via proton symport, periplasmatic, no gene assigned.
- ATP [cytosol] + H2O [cytosol] + sulfate [periplasm] => ADP [cytosol] + H+ [cytosol] + phosphate [cytosol] + sulfate [cytosol]. sulfate transport via ABC system, periplasmatic (EC 3.6.3.25), no gene assigned.
- Spermidine [extracellular space] <=> Spermidine [periplasm]. Spermidine diffusion extracellular to periplasm, no gene assigned.
- ATP [cytosol] + H2O [cytosol] + Spermidine [periplasm] => ADP [cytosol] + H+ [cytosol] + phosphate [cytosol] + Spermidine [cytosol]. spermidine transport via ABC system, periplasmatic (EC 3.6.3.31), no gene assigned.
- Sulfinpyrazone Glucuronide [extracellular space] <=> Sulfinpyrazone Glucuronide [periplasm]. Sulfinpyrazone Glucuronide diffusion extracellular to periplasm, no gene assigned.
- H+ [periplasm] + Sulfinpyrazone Glucuronide [periplasm] => H+ [cytosol] + Sulfinpyrazone Glucuronide [cytosol]. Glucuronate transport in via proton symport Sulfinpyrazone Glucuronide, periplasmatic, no gene assigned.
- Sulfinpyrazone Sulfone Glucuronide [extracellular space] <=> Sulfinpyrazone Sulfone Glucuronide [periplasm]. Sulfinpyrazone Sulfone Glucuronide diffusion extracellular to periplasm, no gene assigned.
- H+ [periplasm] + Sulfinpyrazone Sulfone Glucuronide [periplasm] => H+ [cytosol] + Sulfinpyrazone Sulfone Glucuronide [cytosol]. Glucuronate transport in via proton symport Sulfinpyrazone Sulfone Glucuronide, periplasmatic, no gene assigned.
- Sulfinpyrazone Sulfone [cytosol] => Sulfinpyrazone Sulfone [periplasm]. beta-glucuronidase reaction product export Sulfinpyrazone Sulfone, periplasmatic, no gene assigned.
- Sulfinpyrazone Sulfone [extracellular space] <=> Sulfinpyrazone Sulfone [periplasm]. Sulfinpyrazone Sulfone diffusion extracellular to periplasm, no gene assigned.
- Sulfinpyrazone [cytosol] => Sulfinpyrazone [periplasm]. beta-glucuronidase reaction product export Sulfinpyrazone, periplasmatic, no gene assigned.
- Sulfinpyrazone [extracellular space] <=> Sulfinpyrazone [periplasm]. Sulfinpyrazone diffusion extracellular to periplasm, no gene assigned.
- Sitagliptin M3 (Ether Glucuronide Conjugate Of A Hydroxylated Derivative) [extracellular space] <=> Sitagliptin M3 (Ether Glucuronide Conjugate Of A Hydroxylated Derivative) [periplasm]. Sitagliptin M3 (Ether Glucuronide Conjugate Of A Hydroxylated Derivative) diffusion extracellular to periplasm, no gene assigned.
- H+ [periplasm] + Sitagliptin M3 (Ether Glucuronide Conjugate Of A Hydroxylated Derivative) [periplasm] => H+ [cytosol] + Sitagliptin M3 (Ether Glucuronide Conjugate Of A Hydroxylated Derivative) [cytosol]. Glucuronate transport in via proton symport Sitagliptin M3 (Ether Glucuronide Conjugate Of A Hydroxylated Derivative), periplasm... <Preview truncated at 128 characters>, no gene assigned.
- Sitagliptin M4 (N-Carbomyl Glucuronide Conjugate) [extracellular space] <=> Sitagliptin M4 (N-Carbomyl Glucuronide Conjugate) [periplasm]. Sitagliptin M4 (N-Carbomyl Glucuronide Conjugate) diffusion extracellular to periplasm, no gene assigned.
- H+ [periplasm] + Sitagliptin M4 (N-Carbomyl Glucuronide Conjugate) [periplasm] => H+ [cytosol] + Sitagliptin M4 (N-Carbomyl Glucuronide Conjugate) [cytosol]. Glucuronate transport in via proton symport Sitagliptin M4 (N-Carbomyl Glucuronide Conjugate), periplasmatic, no gene assigned.
- Sitagliptin [cytosol] => Sitagliptin [periplasm]. beta-glucuronidase reaction product export Sitagliptin, periplasmatic, no gene assigned.
- Sitagliptin [extracellular space] <=> Sitagliptin [periplasm]. Sitagliptin diffusion extracellular to periplasm, no gene assigned.
- Stachyose [extracellular space] <=> Stachyose [periplasm]. Stachyose diffusion extracellular to periplasm, no gene assigned.
- ATP [cytosol] + H2O [cytosol] + Stachyose [periplasm] => ADP [cytosol] + H+ [cytosol] + phosphate [cytosol] + Stachyose [cytosol]. stachyose transport via ABC system (import), periplasmatic, no gene assigned.
- Sucrose [extracellular space] <=> Sucrose [periplasm]. Sucrose diffusion extracellular to periplasm, no gene assigned.
- Phosphoenolpyruvate [cytosol] + Sucrose [periplasm] => Pyruvate [cytosol] + Sucrose 6-phosphate [cytosol]. sucrose transport via PEP:Pyr PTS, periplasmatic, no gene assigned.
- sulfoacetate [extracellular space] <=> sulfoacetate [periplasm]. sulfoacetate diffusion extracellular to periplasm, no gene assigned.
- ATP [cytosol] + H2O [cytosol] + sulfoacetate [periplasm] => ADP [cytosol] + H+ [cytosol] + phosphate [cytosol] + sulfoacetate [cytosol]. sulfoacetate transport via ABC system, periplasmatic, no gene assigned.
- S-4-Hydroxywarfarin Glucuronate [extracellular space] <=> S-4-Hydroxywarfarin Glucuronate [periplasm]. S-4-Hydroxywarfarin Glucuronate diffusion extracellular to periplasm, no gene assigned.
- S-4-Hydroxywarfarin Glucuronate [periplasm] + H+ [periplasm] => S-4-Hydroxywarfarin Glucuronate [cytosol] + H+ [cytosol]. Glucuronate transport in via proton symport S-4-Hydroxywarfarin Glucuronate, periplasmatic, no gene assigned.
- S-4-Hydroxywarfarin [cytosol] => S-4-Hydroxywarfarin [periplasm]. beta-glucuronidase reaction product export S-4-Hydroxywarfarin, periplasmatic, no gene assigned.
- S-4-Hydroxywarfarin [extracellular space] <=> S-4-Hydroxywarfarin [periplasm]. S-4-Hydroxywarfarin diffusion extracellular to periplasm, no gene assigned.
- S-6-Hydroxywarfarin Glucuronate [extracellular space] <=> S-6-Hydroxywarfarin Glucuronate [periplasm]. S-6-Hydroxywarfarin Glucuronate diffusion extracellular to periplasm, no gene assigned.
- S-6-Hydroxywarfarin Glucuronate [periplasm] + H+ [periplasm] => S-6-Hydroxywarfarin Glucuronate [cytosol] + H+ [cytosol]. Glucuronate transport in via proton symport S-6-Hydroxywarfarin Glucuronate, periplasmatic, no gene assigned.
- S-6-Hydroxywarfarin [cytosol] => S-6-Hydroxywarfarin [periplasm]. beta-glucuronidase reaction product export S-6-Hydroxywarfarin, periplasmatic, no gene assigned.
- S-6-Hydroxywarfarin [extracellular space] <=> S-6-Hydroxywarfarin [periplasm]. S-6-Hydroxywarfarin diffusion extracellular to periplasm, no gene assigned.
- D-Tagaturonate [extracellular space] <=> D-Tagaturonate [periplasm]. D-Tagaturonate diffusion extracellular to periplasm, no gene assigned.
- ATP [cytosol] + H2O [cytosol] + D-Tagaturonate [periplasm] => ADP [cytosol] + H+ [cytosol] + phosphate [cytosol] + D-Tagaturonate [cytosol]. D-Tagaturonate transport via ABC system, periplasmatic, no gene assigned.
- N-(2-Methyl-3-Chlorophenyl)-Anthranilic Acid [extracellular space] <=> N-(2-Methyl-3-Chlorophenyl)-Anthranilic Acid [periplasm]. N-(2-Methyl-3-Chlorophenyl)-Anthranilic Acid diffusion extracellular to periplasm, no gene assigned.
- H+ [periplasm] + N-(2-Methyl-3-Chlorophenyl)-Anthranilic Acid [periplasm] => H+ [cytosol] + N-(2-Methyl-3-Chlorophenyl)-Anthranilic Acid [cytosol]. Glucuronate transport in via proton symport N-(2-Methyl-3-Chlorophenyl)-Anthranilic Acid, periplasmatic, no gene assigned.
- Taurine [extracellular space] <=> Taurine [periplasm]. Taurine diffusion extracellular to periplasm, no gene assigned.
- ATP [cytosol] + H2O [cytosol] + Taurine [periplasm] => ADP [cytosol] + H+ [cytosol] + phosphate [cytosol] + Taurine [cytosol]. taurine transport via ABC system, periplasmatic (EC 3.6.3.36), no gene assigned.
- taurocholate [extracellular space] <=> taurocholate [periplasm]. Taurocholate diffusion extracellular to periplasm, no gene assigned.
- taurochenodeoxycholate [extracellular space] <=> taurochenodeoxycholate [periplasm]. taurochenodeoxycholate diffusion extracellular to periplasm, no gene assigned.
- Taurodeoxycholic acid [extracellular space] <=> Taurodeoxycholic acid [periplasm]. Taurodeoxycholic acid diffusion extracellular to periplasm, no gene assigned.
- Troglitazone Glucuronide [extracellular space] <=> Troglitazone Glucuronide [periplasm]. Troglitazone Glucuronide diffusion extracellular to periplasm, no gene assigned.
- H+ [periplasm] + Troglitazone Glucuronide [periplasm] => H+ [cytosol] + Troglitazone Glucuronide [cytosol]. Glucuronate transport in via proton symport Troglitazone Glucuronide, periplasmatic, no gene assigned.
- Troglitazone [cytosol] => Troglitazone [periplasm]. beta-glucuronidase reaction product export Troglitazone, periplasmatic, no gene assigned.
- Troglitazone [extracellular space] <=> Troglitazone [periplasm]. Troglitazone diffusion extracellular to periplasm, no gene assigned.
- 5,6,7,8-Tetrahydrofolate [cytosol] => 5,6,7,8-Tetrahydrofolate [periplasm]. Tetrahydrofolate secretion, periplasmatic, no gene assigned.
- 5,6,7,8-Tetrahydrofolate [extracellular space] <=> 5,6,7,8-Tetrahydrofolate [periplasm]. 5,6,7,8-Tetrahydrofolate diffusion extracellular to periplasm, no gene assigned.
- Thiamin [extracellular space] <=> Thiamin [periplasm]. Thiamin diffusion extracellular to periplasm, no gene assigned.
- ATP [cytosol] + H2O [cytosol] + Thiamin [periplasm] => ADP [cytosol] + H+ [cytosol] + phosphate [cytosol] + Thiamin [cytosol]. thiamine transport via ABC system, periplasmatic, no gene assigned.
- Thiamin [cytosol] => Thiamin [periplasm]. Thiamine export via diffusion, periplasmatic, no gene assigned.
- L-threonine [extracellular space] <=> L-threonine [periplasm]. L-threonine diffusion extracellular to periplasm, no gene assigned.
- H+ [periplasm] + L-threonine [periplasm] <=> H+ [cytosol] + L-threonine [cytosol]. L-threonine reversible transport via proton symport, periplasmatic, no gene assigned.
- thiomethyl-sulphoxide-conjugate-acetaminophen [cytosol] => thiomethyl-sulphoxide-conjugate-acetaminophen [periplasm]. beta-glucuronidase reaction product export thiomethyl-sulphoxide-conjugate-acetaminophen, periplasmatic, no gene assigned.
- thiomethyl-sulphoxide-conjugate-acetaminophen [extracellular space] <=> thiomethyl-sulphoxide-conjugate-acetaminophen [periplasm]. thiomethyl-sulphoxide-conjugate-acetaminophen diffusion extracellular to periplasm, no gene assigned.
- Thymidine [extracellular space] <=> Thymidine [periplasm]. Thymidine diffusion extracellular to periplasm, no gene assigned.
- H+ [periplasm] + Thymidine [periplasm] <=> H+ [cytosol] + Thymidine [cytosol]. Thymidine Transport in via Proton Symport Reversible, periplasmatic, no gene assigned.
- Sodium [periplasm] + Thymidine [periplasm] => Sodium [cytosol] + Thymidine [cytosol]. Thymidine Transport in via Sodium Symport, periplasmatic, no gene assigned.
- Tolfenamic Acid 1A [cytosol] => Tolfenamic Acid 1A [periplasm]. beta-glucuronidase reaction product export Tolfenamic Acid 1A, periplasmatic, no gene assigned.
- Tolfenamic Acid 1A [extracellular space] <=> Tolfenamic Acid 1A [periplasm]. Tolfenamic Acid 1A diffusion extracellular to periplasm, no gene assigned.
- Tolfenamic Acid 1B [cytosol] => Tolfenamic Acid 1B [periplasm]. beta-glucuronidase reaction product export Tolfenamic Acid 1B, periplasmatic, no gene assigned.
- Tolfenamic Acid 1B [extracellular space] <=> Tolfenamic Acid 1B [periplasm]. Tolfenamic Acid 1B diffusion extracellular to periplasm, no gene assigned.
- Tolfenamic Acid 1X [cytosol] => Tolfenamic Acid 1X [periplasm]. beta-glucuronidase reaction product export Tolfenamic Acid 1X, periplasmatic, no gene assigned.
- Tolfenamic Acid 1X [extracellular space] <=> Tolfenamic Acid 1X [periplasm]. Tolfenamic Acid 1X diffusion extracellular to periplasm, no gene assigned.
- Tolfenamic Acid 2A [cytosol] => Tolfenamic Acid 2A [periplasm]. beta-glucuronidase reaction product export Tolfenamic Acid 2A, periplasmatic, no gene assigned.
- Tolfenamic Acid 2A [extracellular space] <=> Tolfenamic Acid 2A [periplasm]. Tolfenamic Acid 2A diffusion extracellular to periplasm, no gene assigned.
- Tolfenamic Acid 2 [cytosol] => Tolfenamic Acid 2 [periplasm]. beta-glucuronidase reaction product export Tolfenamic Acid 2, periplasmatic, no gene assigned.
- Tolfenamic Acid 2 [extracellular space] <=> Tolfenamic Acid 2 [periplasm]. Tolfenamic Acid 2 diffusion extracellular to periplasm, no gene assigned.
- Tolfenamic Acid 3 [cytosol] => Tolfenamic Acid 3 [periplasm]. beta-glucuronidase reaction product export Tolfenamic Acid 3, periplasmatic, no gene assigned.
- Tolfenamic Acid 3 [extracellular space] <=> Tolfenamic Acid 3 [periplasm]. Tolfenamic Acid 3 diffusion extracellular to periplasm, no gene assigned.
- Tolfenamic Acid 4 [cytosol] => Tolfenamic Acid 4 [periplasm]. beta-glucuronidase reaction product export Tolfenamic Acid 4, periplasmatic, no gene assigned.
- Tolfenamic Acid 4 [extracellular space] <=> Tolfenamic Acid 4 [periplasm]. Tolfenamic Acid 4 diffusion extracellular to periplasm, no gene assigned.
- N-(2-Hydroxymethyl-3-Chlorophenyl)-Anthranilic Acid [extracellular space] <=> N-(2-Hydroxymethyl-3-Chlorophenyl)-Anthranilic Acid [periplasm]. N-(2-Hydroxymethyl-3-Chlorophenyl)-Anthranilic Acid  diffusion extracellular to periplasm, no gene assigned.
- H+ [periplasm] + N-(2-Hydroxymethyl-3-Chlorophenyl)-Anthranilic Acid [periplasm] => H+ [cytosol] + N-(2-Hydroxymethyl-3-Chlorophenyl)-Anthranilic Acid [cytosol]. Glucuronate transport in via proton symport N-(2-Hydroxymethyl-3-Chlorophenyl)-Anthranilic Acid, periplasmatic, no gene assigned.
- N-(2-Hydroxymethyl-3-Chloro-4-Hydroxyphenyl)-Anthranilic Acid [extracellular space] <=> N-(2-Hydroxymethyl-3-Chloro-4-Hydroxyphenyl)-Anthranilic Acid [periplasm]. N-(2-Hydroxymethyl-3-Chloro-4-Hydroxyphenyl)-Anthranilic Acid  diffusion extracellular to periplasm, no gene assigned.
- H+ [periplasm] + N-(2-Hydroxymethyl-3-Chloro-4-Hydroxyphenyl)-Anthranilic Acid [periplasm] => H+ [cytosol] + N-(2-Hydroxymethyl-3-Chloro-4-Hydroxyphenyl)-Anthranilic Acid [cytosol]. Glucuronate transport in via proton symport N-(2-Hydroxymethyl-3-Chloro-4-Hydroxyphenyl)-Anthranilic Acid, periplasmatic, no gene assigned.
- N-(2-Formyl-3-Chlorophenyl) Anthranilic Acid [extracellular space] <=> N-(2-Formyl-3-Chlorophenyl) Anthranilic Acid [periplasm]. N-(2-Formyl-3-Chlorophenyl) Anthranilic Acid  diffusion extracellular to periplasm, no gene assigned.
- H+ [periplasm] + N-(2-Formyl-3-Chlorophenyl) Anthranilic Acid [periplasm] => H+ [cytosol] + N-(2-Formyl-3-Chlorophenyl) Anthranilic Acid [cytosol]. Glucuronate transport in via proton symport N-(2-Formyl-3-Chlorophenyl) Anthranilic Acid, periplasmatic, no gene assigned.
- Tolfenamic Acid M4A [extracellular space] <=> Tolfenamic Acid M4A [periplasm]. Tolfenamic Acid M4A diffusion extracellular to periplasm, no gene assigned.
- H+ [periplasm] + Tolfenamic Acid M4A [periplasm] => H+ [cytosol] + Tolfenamic Acid M4A [cytosol]. Glucuronate transport in via proton symport Tolfenamic Acid M4A, periplasmatic, no gene assigned.
- N-(2-Methyl-3- Chloro-4-Hydroxyphenyl)-Anthranilic Acid [extracellular space] <=> N-(2-Methyl-3- Chloro-4-Hydroxyphenyl)-Anthranilic Acid [periplasm]. N-(2-Methyl-3- Chloro-4-Hydroxyphenyl)-Anthranilic Acid  diffusion extracellular to periplasm, no gene assigned.
- H+ [periplasm] + N-(2-Methyl-3- Chloro-4-Hydroxyphenyl)-Anthranilic Acid [periplasm] => H+ [cytosol] + N-(2-Methyl-3- Chloro-4-Hydroxyphenyl)-Anthranilic Acid [cytosol]. Glucuronate transport in via proton symport N-(2-Methyl-3- Chloro-4-Hydroxyphenyl)-Anthranilic Acid, periplasmatic, no gene assigned.
- Tolfenamic Acid M5A [extracellular space] <=> Tolfenamic Acid M5A [periplasm]. Tolfenamic Acid M5A diffusion extracellular to periplasm, no gene assigned.
- H+ [periplasm] + Tolfenamic Acid M5A [periplasm] => H+ [cytosol] + Tolfenamic Acid M5A [cytosol]. Glucuronate transport in via proton symport Tolfenamic Acid M5A, periplasmatic, no gene assigned.
- Tolfenamic Acid M5B [extracellular space] <=> Tolfenamic Acid M5B [periplasm]. Tolfenamic Acid M5B diffusion extracellular to periplasm, no gene assigned.
- H+ [periplasm] + Tolfenamic Acid M5B [periplasm] => H+ [cytosol] + Tolfenamic Acid M5B [cytosol]. Glucuronate transport in via proton symport Tolfenamic Acid M5B, periplasmatic, no gene assigned.
- N-(2-Methyl-3-Chloro-5-Hydroxyphenyl)-Anthranilic Acid [extracellular space] <=> N-(2-Methyl-3-Chloro-5-Hydroxyphenyl)-Anthranilic Acid [periplasm]. N-(2-Methyl-3-Chloro-5-Hydroxyphenyl)-Anthranilic Acid  diffusion extracellular to periplasm, no gene assigned.
- H+ [periplasm] + N-(2-Methyl-3-Chloro-5-Hydroxyphenyl)-Anthranilic Acid [periplasm] => H+ [cytosol] + N-(2-Methyl-3-Chloro-5-Hydroxyphenyl)-Anthranilic Acid [cytosol]. Glucuronate transport in via proton symport N-(2-Methyl-3-Chloro-5-Hydroxyphenyl)-Anthranilic Acid, periplasmatic, no gene assigned.
- N-(2-Methyl-3-Chloro-5-Hydroxyphenyl)-Anthranilic Acid [cytosol] => N-(2-Methyl-3-Chloro-5-Hydroxyphenyl)-Anthranilic Acid [periplasm]. beta-glucuronidase reaction product export N-(2-Methyl-3-Chloro-5-Hydroxyphenyl)-Anthranilic Acid, periplasmatic, no gene assigned.
- N-(2-Carboxy-3-Chlorophenyl)-Anthranilic Acid [extracellular space] <=> N-(2-Carboxy-3-Chlorophenyl)-Anthranilic Acid [periplasm]. N-(2-Carboxy-3-Chlorophenyl)-Anthranilic Acid  diffusion extracellular to periplasm, no gene assigned.
- H+ [periplasm] + N-(2-Carboxy-3-Chlorophenyl)-Anthranilic Acid [periplasm] => H+ [cytosol] + N-(2-Carboxy-3-Chlorophenyl)-Anthranilic Acid [cytosol]. Glucuronate transport in via proton symport N-(2-Carboxy-3-Chlorophenyl)-Anthranilic Acid, periplasmatic, no gene assigned.
- N-(2-Methyl-3-Chloro-4-Metoxyphenyl)-Anthranilic Acid [extracellular space] <=> N-(2-Methyl-3-Chloro-4-Metoxyphenyl)-Anthranilic Acid [periplasm]. N-(2-Methyl-3-Chloro-4-Metoxyphenyl)-Anthranilic Acid  diffusion extracellular to periplasm, no gene assigned.
- H+ [periplasm] + N-(2-Methyl-3-Chloro-4-Metoxyphenyl)-Anthranilic Acid [periplasm] => H+ [cytosol] + N-(2-Methyl-3-Chloro-4-Metoxyphenyl)-Anthranilic Acid [cytosol]. Glucuronate transport in via proton symport N-(2-Methyl-3-Chloro-4-Metoxyphenyl)-Anthranilic Acid, periplasmatic, no gene assigned.
- Tolfenamic Acid [cytosol] => Tolfenamic Acid [periplasm]. beta-glucuronidase reaction product export Tolfenamic Acid, periplasmatic, no gene assigned.
- Tolfenamic Acid [extracellular space] <=> Tolfenamic Acid [periplasm]. Tolfenamic Acid diffusion extracellular to periplasm, no gene assigned.
- Telmisartan Glucuronide [extracellular space] <=> Telmisartan Glucuronide [periplasm]. Telmisartan Glucuronide diffusion extracellular to periplasm, no gene assigned.
- H+ [periplasm] + Telmisartan Glucuronide [periplasm] => H+ [cytosol] + Telmisartan Glucuronide [cytosol]. Glucuronate transport in via proton symport Telmisartan Glucuronide, periplasmatic, no gene assigned.
- Telmisartan [cytosol] => Telmisartan [periplasm]. beta-glucuronidase reaction product export Telmisartan, periplasmatic, no gene assigned.
- Telmisartan [extracellular space] <=> Telmisartan [periplasm]. Telmisartan diffusion extracellular to periplasm, no gene assigned.
- thiomethyl-conjugate-acetaminophen [cytosol] => thiomethyl-conjugate-acetaminophen [periplasm]. beta-glucuronidase reaction product export thiomethyl-conjugate-acetaminophen, periplasmatic, no gene assigned.
- thiomethyl-conjugate-acetaminophen [extracellular space] <=> thiomethyl-conjugate-acetaminophen [periplasm]. thiomethyl-conjugate-acetaminophen diffusion extracellular to periplasm, no gene assigned.
- Trimethylamine N-oxide [extracellular space] <=> Trimethylamine N-oxide [periplasm]. Trimethylamine N-oxide diffusion extracellular to periplasm, no gene assigned.
- trimethylamine [extracellular space] <=> trimethylamine [periplasm]. trimethylamine diffusion extracellular to periplasm, no gene assigned.
- Tolcapone N-Acetyl Amino Glucuronide [extracellular space] <=> Tolcapone N-Acetyl Amino Glucuronide [periplasm]. Tolcapone N-Acetyl Amino Glucuronide diffusion extracellular to periplasm, no gene assigned.
- H+ [periplasm] + Tolcapone N-Acetyl Amino Glucuronide [periplasm] => H+ [cytosol] + Tolcapone N-Acetyl Amino Glucuronide [cytosol]. Glucuronate transport in via proton symport Tolcapone N-Acetyl Amino Glucuronide, periplasmatic, no gene assigned.
- Tolcapone N-Acetyl Amino Metabolite [cytosol] => Tolcapone N-Acetyl Amino Metabolite [periplasm]. beta-glucuronidase reaction product export Tolcapone N-Acetyl Amino Metabolite, periplasmatic, no gene assigned.
- Tolcapone N-Acetyl Amino Metabolite [extracellular space] <=> Tolcapone N-Acetyl Amino Metabolite [periplasm]. Tolcapone N-Acetyl Amino Metabolite diffusion extracellular to periplasm, no gene assigned.
- Tolcapone Amine Glucuronide [extracellular space] <=> Tolcapone Amine Glucuronide [periplasm]. Tolcapone Amine Glucuronide diffusion extracellular to periplasm, no gene assigned.
- H+ [periplasm] + Tolcapone Amine Glucuronide [periplasm] => H+ [cytosol] + Tolcapone Amine Glucuronide [cytosol]. Glucuronate transport in via proton symport Tolcapone Amine Glucuronide, periplasmatic, no gene assigned.
- Tolcapone Amine Derivative [cytosol] => Tolcapone Amine Derivative [periplasm]. beta-glucuronidase reaction product export Tolcapone Amine Derivative, periplasmatic, no gene assigned.
- Tolcapone Amine Derivative [extracellular space] <=> Tolcapone Amine Derivative [periplasm]. Tolcapone Amine Derivative diffusion extracellular to periplasm, no gene assigned.
- Tolcapone 3-Beta-D-Glucuronide [extracellular space] <=> Tolcapone 3-Beta-D-Glucuronide [periplasm]. Tolcapone 3-Beta-D-Glucuronide diffusion extracellular to periplasm, no gene assigned.
- H+ [periplasm] + Tolcapone 3-Beta-D-Glucuronide [periplasm] => H+ [cytosol] + Tolcapone 3-Beta-D-Glucuronide [cytosol]. Glucuronate transport in via proton symport Tolcapone 3-Beta-D-Glucuronide, periplasmatic, no gene assigned.
- Tolcapone [cytosol] => Tolcapone [periplasm]. beta-glucuronidase reaction product export Tolcapone?Ñ?è, periplasmatic, no gene assigned.
- Tolcapone [extracellular space] <=> Tolcapone [periplasm]. Tolcapone?Ñ?è diffusion extracellular to periplasm, no gene assigned.
- Tempol Hydroxylamine [cytosol] => Tempol Hydroxylamine [periplasm]. beta-glucuronidase reaction product export Tempol Hydroxylamine, periplasmatic, no gene assigned.
- Tempol Hydroxylamine [extracellular space] <=> Tempol Hydroxylamine [periplasm]. Tempol Hydroxylamine diffusion extracellular to periplasm, no gene assigned.
- Tempol 1-O-Glucuronide And 4-O-Glucoside [extracellular space] <=> Tempol 1-O-Glucuronide And 4-O-Glucoside [periplasm]. Tempol 1-O-Glucuronide And 4-O-Glucoside diffusion extracellular to periplasm, no gene assigned.
- H+ [periplasm] + Tempol 1-O-Glucuronide And 4-O-Glucoside [periplasm] => H+ [cytosol] + Tempol 1-O-Glucuronide And 4-O-Glucoside [cytosol]. Glucuronate transport in via proton symport Tempol 1-O-Glucuronide And 4-O-Glucoside, periplasmatic, no gene assigned.
- Tempol 4-O-Glucuronide [extracellular space] <=> Tempol 4-O-Glucuronide [periplasm]. Tempol 4-O-Glucuronide diffusion extracellular to periplasm, no gene assigned.
- H+ [periplasm] + Tempol 4-O-Glucuronide [periplasm] => H+ [cytosol] + Tempol 4-O-Glucuronide [cytosol]. Glucuronate transport in via proton symport Tempol 4-O-Glucuronide, periplasmatic, no gene assigned.
- Tempol 4-O-Glucoside [cytosol] => Tempol 4-O-Glucoside [periplasm]. beta-glucuronidase reaction product export Tempol 4-O-Glucoside, periplasmatic, no gene assigned.
- Tempol 4-O-Glucoside [extracellular space] <=> Tempol 4-O-Glucoside [periplasm]. Tempol 4-O-Glucoside diffusion extracellular to periplasm, no gene assigned.
- Trehalose [extracellular space] <=> Trehalose [periplasm]. Trehalose diffusion extracellular to periplasm, no gene assigned.
- Phosphoenolpyruvate [cytosol] + Trehalose [periplasm] => Pyruvate [cytosol] + alpha,alpha-Trehalose 6-phosphate [cytosol]. trehalose transport via PEP:Pyr PTS, periplasmatic (EC 2.7.1.69), no gene assigned.
- L-tryptophan [extracellular space] <=> L-tryptophan [periplasm]. L-tryptophan diffusion extracellular to periplasm, no gene assigned.
- H+ [periplasm] + L-tryptophan [periplasm] <=> H+ [cytosol] + L-tryptophan [cytosol]. L-tryptophan reversible transport via proton symport, periplasmatic, no gene assigned.
- thiomethyl-sulphoxide-acetaminophen-glucuronide [extracellular space] <=> thiomethyl-sulphoxide-acetaminophen-glucuronide [periplasm]. thiomethyl-sulphoxide-acetaminophen-glucuronide diffusion extracellular to periplasm, no gene assigned.
- H+ [periplasm] + thiomethyl-sulphoxide-acetaminophen-glucuronide [periplasm] => H+ [cytosol] + thiomethyl-sulphoxide-acetaminophen-glucuronide [cytosol]. Glucuronate transport in via proton symport thiomethyl-sulphoxide-acetaminophen-glucuronide, periplasmatic, no gene assigned.
- thiosulfate(2-) [extracellular space] <=> thiosulfate(2-) [periplasm]. thiosulfate(2-) diffusion extracellular to periplasm, no gene assigned.
- ATP [cytosol] + H2O [cytosol] + thiosulfate(2-) [periplasm] => ADP [cytosol] + H+ [cytosol] + phosphate [cytosol] + thiosulfate(2-) [cytosol]. thiosulfate transport via ABC system, periplasmatic (EC 3.6.3.25), no gene assigned.
- tetradecanoate (n-C14:0) [extracellular space] <=> tetradecanoate (n-C14:0) [periplasm]. tetradecanoate (n-C14:0) diffusion extracellular to periplasm, no gene assigned.
- H+ [periplasm] + tetradecanoate (n-C14:0) [periplasm] => H+ [cytosol] + tetradecanoate (n-C14:0) [cytosol]. Tetradecanoate transport via proton symport, periplasmatic, no gene assigned.
- L-tyrosine [extracellular space] <=> L-tyrosine [periplasm]. L-tyrosine diffusion extracellular to periplasm, no gene assigned.
- H+ [periplasm] + L-tyrosine [periplasm] <=> H+ [cytosol] + L-tyrosine [cytosol]. L-tyrosine reversible transport via proton symport, periplasmatic, no gene assigned.
- uracil [extracellular space] <=> uracil [periplasm]. uracil diffusion extracellular to periplasm, no gene assigned.
- H+ [periplasm] + uracil [periplasm] => H+ [cytosol] + uracil [cytosol]. uracil transport in via proton symport, periplasmatic, no gene assigned.
- Uridine [extracellular space] <=> Uridine [periplasm]. Uridine diffusion extracellular to periplasm, no gene assigned.
- H+ [periplasm] + Uridine [periplasm] <=> H+ [cytosol] + Uridine [cytosol]. Uridine Transport in via Proton Symport Reversible, periplasmatic, no gene assigned.
- Sodium [periplasm] + Uridine [periplasm] => Sodium [cytosol] + Uridine [cytosol]. Uridine Transport in via Sodium Symport, periplasmatic, no gene assigned.
- L-valine [extracellular space] <=> L-valine [periplasm]. L-valine diffusion extracellular to periplasm, no gene assigned.
- ATP [cytosol] + H2O [cytosol] + L-valine [periplasm] => ADP [cytosol] + H+ [cytosol] + phosphate [cytosol] + L-valine [cytosol]. L-valine transport via ABC system, periplasmatic, no gene assigned.
- H+ [periplasm] + L-valine [periplasm] <=> H+ [cytosol] + L-valine [cytosol]. L-valine reversible transport via proton symport, periplasmatic, no gene assigned.
- Xanthine [extracellular space] <=> Xanthine [periplasm]. Xanthine diffusion extracellular to periplasm, no gene assigned.
- H+ [periplasm] + Xanthine [periplasm] => H+ [cytosol] + Xanthine [cytosol]. xanthine transport in via proton symport, periplasmatic, no gene assigned.
- xanthosine [extracellular space] <=> xanthosine [periplasm]. xanthosine diffusion extracellular to periplasm, no gene assigned.
- H+ [periplasm] + xanthosine [periplasm] <=> H+ [cytosol] + xanthosine [cytosol]. Xanthosine transport via proton symport (periplasm), periplasmatic, no gene assigned.
- aldehydo-D-xylose [extracellular space] <=> aldehydo-D-xylose [periplasm]. aldehydo-D-xylose diffusion extracellular to periplasm, no gene assigned.
- ATP [cytosol] + H2O [cytosol] + aldehydo-D-xylose [periplasm] => ADP [cytosol] + H+ [cytosol] + phosphate [cytosol] + aldehydo-D-xylose [cytosol]. D-xylose transport via ABC system, periplasmatic, no gene assigned.
- aldehydo-D-xylose [periplasm] <=> aldehydo-D-xylose [cytosol]. D-Xylose Reversible Transport, periplasmatic, no gene assigned.
- Zinc [extracellular space] <=> Zinc [periplasm]. Zinc diffusion extracellular to periplasm, no gene assigned.
- ATP [cytosol] + H2O [cytosol] + Zinc [periplasm] => ADP [cytosol] + H+ [cytosol] + phosphate [cytosol] + Zinc [cytosol]. zinc transport via ABC system, periplasmatic (EC 3.6.3.5), no gene assigned.